1-Acyl-sn-glycero-3-phosphoethanolamine (N-C14:0) metabolism (SMP0684967)

Organism: Bacteroides oleiciplenus
Category: Metabolite Pathway / Metabolic
Propagated by homology from SMP0653278

Description
The metabolism of 1-Acyl-sn-glycero-3-phosphoethanolamine compounds represents a tightly coordinated sequence of biosynthetic and degradative processes that connect lipid metabolism with central carbon pathways such as glycolysis. The pathway typically begins with the formation of glycerol 3-phosphate, generated through the NADPH-dependent reduction of dihydroxyacetone phosphate (DHAP) by glycerol-3-phosphate dehydrogenase, linking the lipid pathway to glycolytic intermediates. This glycerol 3-phosphate then serves as a foundational scaffold for phospholipid biosynthesis. In the first acylation step, glycerol-3-phosphate acyltransferase transfers an acyl group from a corresponding acyl-CoA (such as lauroyl-, myristoyl-, or palmitoyl-CoA) to the sn-1 position, producing a lysophosphatidic acid (LysoPA) species. A second acyl chain, typically unsaturated, is added at the sn-2 position by 1-acylglycerol-3-phosphate O-acyltransferase, forming a fully acylated phosphatidic acid (PA). This PA is then activated by CDP-diglyceride synthetase using cytidine triphosphate (CTP) to yield CDP-diacylglycerol (CDP-DG), a key intermediate in the biosynthesis of phospholipids. Through the action of phosphatidylserine synthase, L-serine is incorporated to form phosphatidylserine (PS), which is subsequently decarboxylated by phosphatidylserine decarboxylase to produce phosphatidylethanolamine (PE). This PE can then undergo N-acylation of its ethanolamine headgroup, catalyzed by phospholipase A1, which transfers an additional acyl group (often saturated) from an acyl-CoA to form 1-Acyl-sn-glycero-3-phosphoethanolamine (N-acyl-PE). At this point, the N-acyl-PE molecule may function as a membrane-associated signaling or structural lipid. However, it can also be routed back into central metabolism. Glycerophosphoryl diester phosphodiesterase hydrolyzes the compound to yield 1-acyl-sn-glycerol 3-phosphate, ethanolamine, and a proton. The liberated ethanolamine is further catabolized by ethanolamine ammonia-lyase, which converts it into acetaldehyde and ammonia. Acetaldehyde is then oxidized by acetaldehyde dehydrogenase in the presence of NAD⁺ and Coenzyme A to form acetyl-CoA, a core metabolic intermediate that feeds directly into the TCA cycle or glycolysis via the acetyl-CoA.